KBase model GCF_000014805.1: genome-scale metabolic model of Aeromonas hydrophila subsp. hydrophila ATCC 7966

The model has 1352 reactions, 1150 metabolites and 973 genes. Metabolites by compartment: cytosol 1022, extracellular space 128.
The model file names no subsystems; reactions are grouped by the subsystem or pathway that their identifiers have in BiGG, VMH, KEGG or MetaCyc, so a group may be only a fragment of its pathway.

Subsystems (reactions, genes):
- Reactions with no subsystem: 216, 195
- Exchange and demand reactions: 131, 0
- Glycerophospholipid metabolism: 104, 19
- Transport: 75, 72
- Purine metabolism: 68, 53
- Pyrimidine metabolism: 61, 42
- Transport, Inner Membrane: 46, 86
- Arginine and proline metabolism: 25, 23
- Glycolysis / Gluconeogenesis: 23, 31
- Porphyrin and chlorophyll metabolism: 23, 14
- Valine, leucine and isoleucine degradation: 21, 18
- Glycine, serine and threonine metabolism: 21, 32
- Fatty acid biosynthesis: 21, 16
- Phenylalanine, tyrosine and tryptophan biosynthesis: 19, 20
- Fatty acid elongation: 18, 8
- Ubiquinone and other terpenoid-quinone biosynthesis: 18, 18
- Alanine, aspartate and glutamate metabolism: 18, 23
- Lipopolysaccharide biosynthesis: 18, 14
- Cysteine and methionine metabolism: 16, 14
- Histidine metabolism: 15, 15
- Oxidative Phosphorylation: 14, 38
- Nicotinate and nicotinamide metabolism: 14, 17
- Pentose phosphate pathway: 14, 15
- Folate biosynthesis: 13, 12
- Vitamin B6 metabolism: 12, 10
- Citrate cycle (TCA cycle): 12, 11
- Terpenoid backbone biosynthesis: 12, 8
- Propanoate metabolism: 12, 15
- Pantothenate and CoA biosynthesis: 11, 9
- Amino sugar and nucleotide sugar metabolism: 11, 11
- Pyruvate metabolism: 11, 20
- Starch and sucrose metabolism: 10, 9
- Glyoxylate and dicarboxylate metabolism: 10, 14
- Lipopolysaccharide Biosynthesis / Recycling: 10, 0
- Riboflavin metabolism: 9, 8
- Inorganic Ion Transport and Metabolism: 9, 18
- Valine, leucine and isoleucine biosynthesis: 9, 7
- Lysine biosynthesis: 9, 6
- Galactose metabolism: 9, 8
- One carbon pool by folate: 8, 6
- Peptidoglycan biosynthesis: 7, 4
- Fatty Acid Degradation: 7, 11
- Glutathione metabolism: 6, 12
- Cofactor and Prosthetic Group Biosynthesis: 6, 7
- Streptomycin biosynthesis: 6, 7
- Thiamine metabolism: 6, 4
- Transport, extracellular: 6, 4
- Nitrogen metabolism: 6, 7
- Fructose and mannose metabolism: 5, 5
- beta-Alanine metabolism: 5, 13
- Pentose and glucuronate interconversions: 5, 4
- Alternate Carbon Metabolism: 5, 5
- Phenylalanine metabolism: 5, 9
- Glycerolipid metabolism: 4, 9
- Sulfur metabolism: 4, 4
- Lysine degradation: 3, 3
- Methane metabolism: 3, 4
- Taurine and hypotaurine metabolism: 3, 4
- D-Glutamine and D-glutamate metabolism: 3, 3
- Biotin metabolism: 3, 3
- Cysteine Metabolism: 2, 4
- glycerol-3-phosphate to cytochrome bo oxidase electron transfer: 2, 3
- Lipid A-core biosynthesis (E. coli K-12): 2, 4
- Transport, Vacuolar: 2, 2
- Inositol phosphate metabolism: 2, 1
- Phosphonate and phosphinate metabolism: 2, 2
- Transport, Outer Membrane Porin: 2, 4
- Carbon fixation in photosynthetic organisms: 2, 2
- superpathway of chorismate metabolism: 2, 1
- Citric Acid Cycle: 2, 8
- adenosylcobalamin biosynthesis II (aerobic): 2, 2
- D-Alanine metabolism: 2, 1
- aerobic respiration I (cytochrome c): 2, 10
- Synthesis and degradation of ketone bodies: 2, 3
- long-chain fatty acid activation: 2, 5
- Valine, leucine, and isoleucine metabolism: 2, 3
- Biosynthesis of siderophore group nonribosomal peptides: 1, 3
- S-adenosyl-L-methionine cycle I: 1, 1
- superpathway of (Kdo)2-lipid A biosynthesis: 1, 1
- (aminomethyl)phosphonate degradation: 1, 2
- Amino acids and related molecules: 1, 1
- spermine and spermidine degradation I: 1, 1
- Purine and Pyrimidine Biosynthesis: 1, 1
- Cyanoamino acid metabolism: 1, 1
- glycerol degradation I: 1, 1
- Teichoic acid biosynthesis: 1, 1
- superpathway of phospholipid biosynthesis I (bacteria): 1, 3
- Peptidoglycan Metabolism: 1, 1
- Transport, periplasmatic: 1, 1
- Lipoic acid metabolism: 1, 2
- superoxide radicals degradation: 1, 2
- Oxidoreduction of electron transfer metabolites: 1, 13
- rubber biosynthesis: 1, 1
- Tryptophan metabolism: 1, 1
- Alanine and Aspartate Metabolism: 1, 1
- Lipids: 1, 2
- glycerol degradation V: 1, 3
- ATP biosynthesis: 1, 5
- Carbohydrates and related molecules: 1, 1
- Butanoate metabolism: 1, 6
- superpathway of methylglyoxal degradation: 1, 1
- ophiobolin F biosynthesis: 1, 1
- enterobacterial common antigen biosynthesis: 1, 2
- Quinone Biosynthesis: 1, 1
- Selenocompound metabolism: 1, 1
- L-methionine salvage from L-homocysteine: 1, 1
- pyruvate fermentation to hexanol (engineered): 1, 2
- Methionine and cysteine metabolism: 1, 1
- L-valine degradation I: 1, 1
- Carbon fixation pathways in prokaryotes: 1, 8
- superpathway of cytosolic glycolysis (plants), pyruvate dehydrogenase and TCA cycle: 1, 2
- Channel-type facilitator: 1, 5
- Nucleotide Metabolism: 1, 1
- Aminobenzoate degradation: 1, 2
- superpathway of histidine, purine, and pyrimidine biosynthesis: 1, 1
- Respiration: 1, 1
- sedoheptulose bisphosphate bypass: 1, 1
- superpathway of purine nucleotides de novo biosynthesis II: 1, 1
- Benzoate degradation: 1, 2
- Fatty acid activation: 1, 5
- L-lysine biosynthesis I: 1, 0
- Fatty acid synthesis: 1, 0

Biomass reaction GramNegativeBiomass auto biomass: 35.5403 H2O + 40.1102 ATP + 0.00309647 NAD + 0.00309647 NADP + 0.00309647 CoA + 0.00309647 FAD + 0.00309647 Pyridoxal phosphate + 0.00309647 S-Adenosyl-L-methionine + 0.219088 L-Glutamate + 0.00309647 Heme + 0.00309647 Mn2+ + 0.50987 Glycine + 0.00309647 Zn2+ + 0.427934 L-Alanine + 0.135407 GTP + 0.285438 L-Lysine + 0.200831 L-Aspartate + 0.00309647 GSH + 0.00309647 Sulfate + 0.246697 L-Arginine + 0.0841036 CTP + 0.219088 L-Glutamine + 0.179456 L-Serine + 0.00309647 TPP + 0.00309647 Cu2+ + 0.127801 L-Methionine + 0.0908319 UTP + 0.00309647 Ca2+ + 0.0472019 L-Tryptophan + 0.154519 L-Phenylalanine + 0.120677 L-Tyrosine + 0.0761465 L-Cysteine + 0.00309647 Tetrahydrofolate + 0.00309647 Cl- + 0.375389 L-Leucine + 0.0123345 dATP + 0.00309647 Putrescine + 0.0792636 L-Histidine + 0.184355 L-Proline + 0.200831 L-Asparagine + 0.00309647 Co2+ + 0.352233 L-Valine + 0.211073 L-Threonine + 0.00309647 Calomide + 0.00309647 10-Formyltetrahydrofolate + 0.00309647 K+ + 0.00309647 Riboflavin + 0.0197031 dGTP + 0.00309647 Mg + 0.00309647 Spermidine + 0.241799 L-Isoleucine + 0.00309647 5-Methyltetrahydrofolate + 0.0197031 dCTP + 0.0123345 TTP + 0.00309647 Siroheme + 0.0250106 Bactoprenyl diphosphate + 0.00309647 Fe2+ + 0.00309647 fe3 + 0.00309647 ACP + 0.00309647 2-Demethylmenaquinone 8 + 0.0250106 core oligosaccharide lipid A + 0.00309647 Menaquinone 8 + 0.010648 phosphatidylethanolamine dioctadecanoyl + 0.010648 Phosphatidylglycerol dioctadecanoyl + 0.00309647 Ubiquinone-8 + 0.0250106 Peptidoglycan polymer (n subunits) + 0.010648 Diisoheptadecanoylphosphatidylethanolamine + 0.010648 Dianteisoheptadecanoylphosphatidylethanolamine + 0.010648 Diisoheptadecanoylphosphatidylglycerol + 0.010648 Dianteisoheptadecanoylphosphatidylglycerol + 0.010648 Stearoylcardiolipin (B. subtilis) + 0.010648 Isoheptadecanoylcardiolipin (B. subtilis) + 0.010648 Anteisoheptadecanoylcardiolipin (B. subtilis) + Protein biosynthesis + DNA replication + RNA transcription => 40 ADP + 39.9969 Phosphate + 0.484593 PPi + 40 H+ + 0.00309647 Dimethylbenzimidazole + 0.00309647 Cobinamide + Biomass + 0.00309647 apo-ACP + 0.0250106 Peptidoglycan polymer (n-1 subunits)